One subsystem of AGORA2 Leptotrichia hofstadii F0254, a genome-scale metabolic model of Leptotrichia hofstadii F0254, version 2.01: 12 reactions and 9 genes.
Reactions are grouped by the subsystem they have in other AGORA2 strains.

1. Amylomaltase (maltotriose), EC 2.4.1.25
   Maltose + maltotriose → D-glucose + Maltotetraose  (cytoplasm)
   Genes: GCWU000323_RS01400

2. beta-glucosidase (methyl-alpha-D-glucoside), EC 3.2.1.21
   H2O + alpha-Methyl-D-glucoside ⇌ D-glucose + methanol  (cytoplasm)
   Genes: GCWU000323_RS11960

3. beta-glucosidase, EC 3.2.1.21
   H2O + beta-Methylglucoside ⇌ D-glucose + methanol  (cytoplasm)
   Genes: GCWU000323_RS11960

4. Amylomaltase (maltotetraose), EC 2.4.1.25
   Maltose + Maltotetraose → D-glucose + maltopentaose  (cytoplasm)
   Genes: GCWU000323_RS01400

5. Amylomaltase (maltopentaose), EC 2.4.1.25
   Maltose + maltopentaose → D-glucose + Maltohexaose  (cytoplasm)
   Genes: GCWU000323_RS01400

6. Amylomaltase (maltohexaose), EC 2.4.1.25
   Maltose + Maltohexaose → D-glucose + maltoheptaose  (cytoplasm)
   Genes: GCWU000323_RS01400

7. 1,4-beta-D-Glucan glucohydrolase, EC 3.2.1.21
   cellobiose + H2O → 2 D-glucose  (cytoplasm)
   Genes: GCWU000323_RS11960

8. beta-fructofuranosidase, EC 3.2.1.26
   H2O + Sucrose 6-phosphate → D-Fructose + D-Glucose 6-phosphate  (cytoplasm)
   Genes: GCWU000323_RS00570 or GCWU000323_RS11410

9. glycogen synthase (ADPGlc), EC 2.4.1.21
   ADP alpha-D-glucoside(2-) → ADP + Glycogen + H+  (cytoplasm)
   Genes: GCWU000323_RS08905 or GCWU000323_RS11280

10. glycogen phosphorylase
   Glycogen + phosphate → D-Glucose 1-phosphate  (cytoplasm)
   Genes: GCWU000323_RS06265

11. maltose-6-phosphate hydrolase, EC 3.2.1.122
   H2O + Maltose 6-phosphate → D-Glucose 6-phosphate + D-glucose  (cytoplasm)
   Genes: GCWU000323_RS01440

12. trehalose-6-phosphate hydrolase, EC 3.2.1.93
   H2O + alpha,alpha-Trehalose 6-phosphate → D-Glucose 6-phosphate + D-glucose  (cytoplasm)
   Genes: GCWU000323_RS04390

Subsystem: Starch and sucrose metabolism